Glycine and Serine Metabolism in an organism or community that the file does not name
Subsystem of SRR9205914.asm1 (Gibbons-Lab/2021_microbiome_course_data), a genome-scale metabolic model of an organism or community that the file does not name. It holds 14 reactions and 15 genes.
The model file names no subsystems; reactions are grouped by the subsystem or pathway that their identifiers have in BiGG, VMH, KEGG or MetaCyc, so a group may be only a fragment of its pathway.

1. 4-hydroxy-L-threonine aldolase
   4-Hydroxy-L-threonine <-> Glycolaldehyde + Glycine  (cytosol)

2. Glycine hydroxymethyltransferase, reversible, EC 2.1.2.1
   L-Serine + 5,6,7,8-Tetrahydrofolate <-> Glycine + H2O + 5,10-Methylenetetrahydrofolate  (cytosol)
   Genes: k141_46_58

3. Glycine C-acetyltransferase, EC 2.3.1.29, 2.3.1.37
   Acetyl-CoA + Glycine <-> L-2-Amino-3-oxobutanoate + CoA  (cytosol)
   Genes: k141_42_121

4. (S)-alpha-hydroxyglutarate dehydrogenase, EC 1.1.1.272, 1.1.1.399
   (S)-2-Hydroxyglutarate + NAD+ <-> 2-Oxoglutarate + H+ + NADH  (cytosol)
   Genes: k141_1_181

5. D-serine dehydrogenase
   NADP+ + D-Serine <-> 2-Aminomalonate semialdehyde + H+ + NADPH  (cytosol)
   Genes: k141_41_213

6. L-serine dehydrogenase, EC 1.1.1.276
   NADP+ + L-Serine <-> 2-Aminomalonate semialdehyde + H+ + NADPH  (cytosol)
   Genes: k141_41_213

7. Homoserine dehydrogenase  NADH   irreversible, EC 1.1.1.3
   L-Aspartate 4-semialdehyde + H+ + NADH -> L-Homoserine + NAD+  (cytosol)
   Genes: k141_65_127

8. Phosphoglycerate dehydrogenase, EC 1.1.1.95
   3-Phospho-D-glycerate + NAD+ -> 3-Phosphohydroxypyruvate + H+ + NADH  (cytosol)
   Genes: k141_1_181 or k141_21_55 or k141_65_116 or k141_65_158

9. Phosphoserine transaminase, EC 2.6.1.52
   3-Phosphohydroxypyruvate + L-Glutamate -> 2-Oxoglutarate + O-Phospho-L-serine  (cytosol)
   Genes: k141_65_159

10. Phosphoserine phosphatase (L-serine), EC 3.1.3.3
   H2O + O-Phospho-L-serine -> Phosphate + L-Serine  (cytosol)
   Genes: k141_65_217

11. L-serine deaminase, EC 4.3.1.15, 4.3.1.17, 4.3.1.19
   L-Serine -> Ammonium + Pyruvate  (cytosol)
   Genes: k141_1_158 or k141_64_354

12. Phospho-L-serine phosphatase (periplasmic), EC 3.1.3.3
   H2O + O-Phospho-L-serine -> Phosphate + L-Serine  (periplasm)
   Genes: k141_15_29

13. D-serine deaminase, EC 4.3.1.18
   D-Serine -> Ammonium + Pyruvate  (cytosol)
   Genes: k141_1_158

14. L-threonine dehydrogenase, EC 1.1.1.103
   NAD+ + L-Threonine -> L-2-Amino-3-oxobutanoate + H+ + NADH  (cytosol)
   Genes: k141_41_23 or k141_64_165